Thiamine metabolism in Staphylococcus aureus subsp. aureus ST398
Subsystem of 523796.83 (emmamglass/PATHGENN), a genome-scale metabolic model of Staphylococcus aureus subsp. aureus ST398. It holds 9 reactions and 12 genes.
The model file names no subsystems; reactions are grouped by the subsystem or pathway that their identifiers have in BiGG, VMH, KEGG or MetaCyc, so a group may be only a fragment of its pathway.
The model names genes by KEGG entries, such as suu:M013TW_2050. These are probably homologs, not this organism's own genes.

reaction | equation | compartment | EC | gene rule | PMID
Hydroxyethylthiazole Kinase | 4-Methyl-5--2-hydroxyethyl-thiazole + ATP ⇌ 4-Methyl-5--2-phosphoethyl-thiazole + ADP + H+ | cytosol | 2.7.1.50 | suu:M013TW_2050 | -
Tmp-Ppase | H+ + 4-Methyl-5--2-phosphoethyl-thiazole + 4-Amino-2-methyl-5-diphosphomethylpyrimidine ⇌ Thiamine phosphate + PPi | cytosol | 2.5.1.3 | sug:SAPIG2134 | -
Rxnqt-4191.D | H2O + Thiamine phosphate → Phosphate + H+ + Thiamin | cytosol | 3.1.3.-, 3.1.3.100, 3.1.3.2 | mle:ML0791 or sud:ST398NM01_1220 or psuu:Psuf_007680 or llm:llmg_1854 or sud:ST398NM01_2676 | -
Thiamine Pyrophosphokinase | Thiamin + ATP ⇌ AMP + TPP + H+ | cytosol | 2.7.6.2 | sue:SAOV_1226 | -
Thiamin Diphosphate Phosphohydrolase | H2O + TPP ⇌ Phosphate + H+ + Thiamine phosphate | cytosol | 3.6.1.15 | mle:ML0791 or sud:ST398NM01_1220 or psuu:Psuf_007680 | -
ATP:thiamine phosphotransferase | ADP + Thiamine phosphate → ATP + Thiamin | cytosol | 2.7.1.89 | ooi:A6A10_01560 | -
Hydroxymethylpyrimidine Kinase (Phosphorylating) | Toxopyrimidine + ATP ⇌ ADP + H+ + 4-Amino-5-phosphomethyl-2-methylpyrimidine | cytosol | 2.7.1.49 | vhr:AL538_20305 or sud:ST398NM01_2136 | -
Hydroxymethylpyrimidine Phosphokinase | 4-Amino-5-phosphomethyl-2-methylpyrimidine + ATP ⇌ 4-Amino-2-methyl-5-diphosphomethylpyrimidine + ADP | cytosol | 2.7.4.7 | vhr:AL538_20305 or sud:ST398NM01_2136 | -
Thiamin Hydrolase | Toxopyrimidine + 4-Methyl-5--2-hydroxyethyl-thiazole → H2O + Thiamin | cytosol | 3.5.99.2 | sar:SAR2183 | -

Genes: suu:M013TW_2050, sue:SAOV_1226, vhr:AL538_20305, sud:ST398NM01_2136, sug:SAPIG2134, mle:ML0791, sud:ST398NM01_1220, psuu:Psuf_007680, llm:llmg_1854, sud:ST398NM01_2676, ooi:A6A10_01560, sar:SAR2183